AGORA2 Salmonella enterica subsp enterica serovar Montevideo str 531954: Histidine metabolism
Organism: Salmonella enterica subsp enterica serovar Montevideo str 531954
19 reactions and 25 genes.

reaction | equation | compartment | EC | gene rule | PMID
ATPPRT: ATP phosphoribosyltransferase | ATP + 5-Phospho-alpha-D-ribose 1-diphosphate => Diphosphate + 1-(5-Phosphoribosyl)-ATP | cytosol | 2.4.2.17 | 745022.3.3272_1.peg | -
PRATPP: phosphoribosyl-ATP pyrophosphatase | H2O + 1-(5-Phosphoribosyl)-ATP => H+ + Diphosphate + 1-(5-Phosphoribosyl)-AMP | cytosol | 3.6.1.31 | 745022.3.3279_5_4.peg | -
PRAMPC: phosphoribosyl-AMP cyclohydrolase | H2O + 1-(5-Phosphoribosyl)-AMP => 1-(5-Phosphoribosyl)-5-[(5-phosphoribosylamino)methylideneamino]imidazole-4-carboxamide | cytosol | 3.5.4.19 | 745022.3.3279_5_4.peg | -
PRMICI: 1-(5-phosphoribosyl)-5-[(5-phosphoribosylamino)methylideneamino)imidazole-4-carboxamide isomerase | 1-(5-Phosphoribosyl)-5-[(5-phosphoribosylamino)methylideneamino]imidazole-4-carboxamide <=> 5-[(5-phospho-1-deoxyribulos-1-ylamino)methylideneamino]-1-(5-phosphoribosyl)imidazole-4-carboxamide | cytosol | 5.3.1.16 | 745022.3.3277_6.peg | -
IG3PS: Imidazole-glycerol-3-phosphate synthase | L-glutamine + 5-[(5-phospho-1-deoxyribulos-1-ylamino)methylideneamino]-1-(5-phosphoribosyl)imidazole-4-carboxamide => 5-Amino-1-(5-Phospho-D-ribosyl)imidazole-4-carboxamide + D-erythro-1-(Imidazol-4-yl)glycerol 3-phosphate + L-glutamate + H+ | cytosol | 2.4.2.- | 745022.3.3276_7.peg | -
IGPDH: imidazoleglycerol-phosphate dehydratase | D-erythro-1-(Imidazol-4-yl)glycerol 3-phosphate => H2O + 3-(Imidazol-4-yl)-2-oxopropyl phosphate | cytosol | 4.2.1.19 | 745022.3.3275_11_8.peg | -
HSTPTr: Histidinol-phosphate aminotransferase (EC 2.6.1.9) | 2-Oxoglutarate + L-Histidinol phosphate <=> L-glutamate + 3-(Imidazol-4-yl)-2-oxopropyl phosphate | cytosol | 2.6.1.9 | 745022.3.3274_9.peg | -
HISTP: histidinol-phosphatase | H2O + L-Histidinol phosphate => L-Histidinol + phosphate | cytosol | 3.1.3.15 | 745022.3.3275_11_8.peg | -
HISTD: histidinol dehydrogenase | H2O + L-Histidinol + 2 NAD+ => 3 H+ + L-histidine + 2 NADH | cytosol | 1.1.1.23 | 745022.3.3273_15.peg | -
HISD: Histidase | L-histidine => Ammonium + Urocanate | cytosol | 4.3.1.3 | SEEM954_RS30675 or WP_001092486.1 | -
URCN: Urocanase | H2O + Urocanate => 4-Imidazolone-5-propanoate | cytosol | 4.2.1.49 | WP_001115217.1 or SEEM954_RS30670 | -
IZPN: Imidazolonepropionase | 4-Imidazolone-5-propanoate + H2O => N-Formimidoyl-L-glutamate + H+ | cytosol | 3.5.2.7 | SEEM954_RS30655 or WP_001249491.1 | -
FGLU: formimidoylglutamase | N-Formimidoyl-L-glutamate + H2O + H+ => Formamide + L-glutamate | cytosol | 3.5.3.8 | SEEM954_RS30660 or SEEM954_RS26645 | -
HISDC: Histidine Decarboxylase | H+ + L-histidine => CO2 + Histamine | cytosol | 4.1.1.22, 4.1.1.28 | SEEM954_RS26320 or WP_001005549.1 | -
HISTDOX: L-histidinol:NAD+ oxidoreductase | L-Histidinol + NAD+ <=> H+ + L-Histidinal + NADH | cytosol | - | (WP_000009610.1 or SEEM954_RS37575) or (WP_000009610.1 or SEEM954_RS37575) | -
HISTLOX: L-histidinal:NAD+ oxidoreductase | H2O + L-Histidinal + NAD+ => 2 H+ + L-histidine + NADH | cytosol | - | (SEEM954_RS37575 or WP_000009610.1) or (WP_000009610.1 or SEEM954_RS37575) | -
IMACTD: Imidazole Acetaldeyde Dehydrogenase | H2O + imidazole-4-acetaldehyde + NAD+ => 2 H+ + imidazol-4-ylacetate + NADH | cytosol | 1.2.1.3 | WP_000183988.1 or SEEM954_RS41820 or WP_001097675.1 or WP_000153505.1 | -
INHINDH: iad[c] amidohydrolase | H2O + Indole-3-acetamide => indole-3-acetate + Ammonium | cytosol | 3.5.1.4 | SEEM954_RS27240 | -
NFASPAH: N-Formyl-L-aspartate amidohydrolase | H2O + N-Formyl-L-aspartate <=> L-aspartate + Formate | cytosol | - | SEEM954_RS32735 | -